Fatty acid biosynthesis in Streptococcus sp. FDAARGOS_522
Subsystem of 2420310.3 (emmamglass/Bacterial_Pathogens_GENRE_Database), a genome-scale metabolic model of Streptococcus sp. FDAARGOS_522. It holds 39 reactions and 19 genes.
The model file names no subsystems; reactions are grouped by the subsystem or pathway that their identifiers have in BiGG, VMH, KEGG or MetaCyc, so a group may be only a fragment of its pathway.
Identifiers like sagm:BSA_5570 are KEGG genes, often of other species, which seem to stand in for this genome's matching genes.

reaction | equation | compartment | EC | gene rule | PMID
Acyl-Coenzyme A Ligase | Palmitate + ATP + CoA -> Palmitoyl-CoA + PPi + AMP + H+ | cytosol | 6.2.1.3 | sagm:BSA_5570 | -
Fatty-Acyl-Acp Hydrolase (N-C8:0) | H2O + Octanoyl-ACP <-> octanoate + H+ + ACP | cytosol | 3.1.2.-, 3.1.2.14 | sag:SAG0891 | -
3-oxo-hexanoyl-[acyl-carrier protein] synthase | Butyryl-ACP + Malonyl-acyl-carrierprotein- <-> 3-Oxohexanoyl-[acp] + ACP + CO2 | cytosol | 2.3.1.179, 2.3.1.180, 2.3.1.41 | sagm:BSA_4280 or aok:A3BBH6_12050 or bmq:BMQ_pBM50048 | -
3-Hydroxyhexanoyl-[Acyl-Carrier Protein] Reductase | D-3-Hydroxyhexanoyl-[acp] + NADP <-> NADPH + 3-Oxohexanoyl-[acp] | cytosol | 1.1.1.100, 2.3.1.85, 2.3.1.86 | tte:TTE1472 or mro:MROS_1987 or sagm:BSA_16140 or sag:SAG0348 | -
3-oxoacyl-[acyl-carrier-protein] synthase | Myristoyl-ACP + Malonyl-acyl-carrierprotein- <-> 3-oxohexadecanoyl-acp + CO2 + ACP | cytosol | 2.3.1.179, 2.3.1.180, 2.3.1.41 | sagm:BSA_4280 or aok:A3BBH6_12050 or bmq:BMQ_pBM50048 | -
(3R)-3-Hydroxypalmitoyl-[acyl-carrier-protein]:NADP+ oxidoreductase | R-3-hydroxypalmitoyl-acyl-carrierprotein- + NADP + 2 H+ <-> NADPH + 3-oxohexadecanoyl-acp | cytosol | 1.1.1.100, 2.3.1.85, 2.3.1.86 | tte:TTE1472 or mro:MROS_1987 or sagm:BSA_16140 or sag:SAG0348 | -
3-oxo-decanoyl-[acyl-carrier protein] synthase | Octanoyl-ACP + Malonyl-acyl-carrierprotein- <-> 3-oxodecanoyl-acp + CO2 + ACP | cytosol | 2.3.1.179, 2.3.1.180, 2.3.1.41 | sagm:BSA_4280 or aok:A3BBH6_12050 or bmq:BMQ_pBM50048 | -
(3R)-3-Hydroxydecanoyl-[acyl-carrier-protein]:NADP+ oxidoreductase | (R)-3-Hydroxydecanoyl-[acyl-carrier protein] + NADP <-> NADPH + H+ + 3-oxodecanoyl-acp | cytosol | 1.1.1.100, 2.3.1.85, 2.3.1.86 | tte:TTE1472 or mro:MROS_1987 or sagm:BSA_16140 or sag:SAG0348 | -
Beta-Ketoacyl-Acp Synthetase | Dodecanoyl-ACP + Malonyl-acyl-carrierprotein- <-> 3-oxotetradecanoyl-acp + CO2 + ACP | cytosol | 2.3.1.179, 2.3.1.180, 2.3.1.41 | sagm:BSA_4280 or aok:A3BBH6_12050 or bmq:BMQ_pBM50048 | -
3-Oxo-Meristoyl-[Acyl-Carrier Protein] Reductase | HMA + NADP <-> NADPH + 3-oxotetradecanoyl-acp | cytosol | 1.1.1.100, 2.3.1.85, 2.3.1.86 | tte:TTE1472 or mro:MROS_1987 or sagm:BSA_16140 or sag:SAG0348 | -
3-oxo-octanoyl-[acyl-carrier protein] synthase | Hexanoyl-ACP + H+ + Malonyl-acyl-carrierprotein- <-> 3-oxooctanoyl-acp + CO2 + ACP | cytosol | 2.3.1.179, 2.3.1.180, 2.3.1.41 | sagm:BSA_4280 or aok:A3BBH6_12050 or bmq:BMQ_pBM50048 | -
(3R)-3-Hydroxyoctanoyl-[acyl-carrier-protein]:NADP+ oxidoreductase | (R)-3-Hydroxyoctanoyl-[acyl-carrier protein] + NADP <-> NADPH + H+ + 3-oxooctanoyl-acp | cytosol | 1.1.1.100, 2.3.1.85, 2.3.1.86 | tte:TTE1472 or mro:MROS_1987 or sagm:BSA_16140 or sag:SAG0348 | -
Acetoacetyl-[Acyl-Carrier Protein] Synthase | Acetyl-ACP + Malonyl-acyl-carrierprotein- <-> Acetoacetyl-ACP + CO2 + ACP | cytosol | 2.3.1.179, 2.3.1.180, 2.3.1.41 | sagm:BSA_4280 or aok:A3BBH6_12050 or bmq:BMQ_pBM50048 | -
(3R)-3-Hydroxybutanoyl-[acyl-carrier protein]:NADP+ oxidoreductase | (R)-3-Hydroxybutanoyl-[acyl-carrier protein] + NADP <-> NADPH + Acetoacetyl-ACP | cytosol | 1.1.1.100, 2.3.1.85, 2.3.1.86 | tte:TTE1472 or mro:MROS_1987 or sagm:BSA_16140 or sag:SAG0348 | -
3-oxo-dodecanoyl-[acyl-carrier protein] synthase | Decanoyl-ACP + Malonyl-acyl-carrierprotein- <-> 3-oxododecanoyl-acp + CO2 + ACP | cytosol | 2.3.1.179, 2.3.1.180, 2.3.1.41 | sagm:BSA_4280 or aok:A3BBH6_12050 or bmq:BMQ_pBM50048 | -
3-Oxo-Dodecanoyl-[Acyl-Carrier Protein] Reductase | D-3-Hydroxydodecanoyl-[acp] + NADP <-> NADPH + 3-oxododecanoyl-acp | cytosol | 1.1.1.100, 2.3.1.85, 2.3.1.86 | tte:TTE1472 or mro:MROS_1987 or sagm:BSA_16140 or sag:SAG0348 | -
3-Oxoacyl-[Acyl-Carrier-Protein] Synthase Homolog | hexadecanoyl-acp + H+ + Malonyl-acyl-carrierprotein- <-> 3-Oxostearoyl-[acp] + CO2 + ACP | cytosol | 2.3.1.-, 2.3.1.179, 2.3.1.41 | sagm:BSA_4280 or aok:A3BBH6_12050 or bmq:BMQ_pBM50048 | -
FabD | Malonyl-CoA + H+ + ACP <-> CoA + Malonyl-acyl-carrierprotein- | cytosol | 2.3.1.39, 2.3.1.85, 2.3.1.86 | san:gbs0334 or aei:AOY20_09710 | -
Fatty-Acyl-Acp Hydrolase (N-C10:0) | H2O + Decanoyl-ACP <-> Decanoate + H+ + ACP | cytosol | 3.1.2.-, 3.1.2.14 | sag:SAG0891 | -
3.1.2.21-RXN | H2O + Dodecanoyl-ACP <-> ddca + H+ + ACP | cytosol | 3.1.2.14, 3.1.2.21 | sag:SAG0891 | -
3-oxoacyl-[acyl-carrier-protein] reductase | NADPH + H+ + 3-Oxostearoyl-[acp] <-> 3-Hydroxystearoyl-[acp] + NADP | cytosol | 1.1.1.100 | tte:TTE1472 or mro:MROS_1987 or sagm:BSA_16140 or sag:SAG0348 | -
3-Hydroxyacyl-Thioester Dehydratase | 3-Hydroxystearoyl-[acp] <-> (2E)-Octadecenoyl-[acp] + H2O | cytosol | 4.2.1.- | sag:SAG0351 or sag:SAG0666 | -
Trans-Octadec-2-Enoyl-[Acyl-Carrier-Protein] Reductase | Stearoyl-[acyl-carrier protein] + NAD <-> NADH + H+ + (2E)-Octadecenoyl-[acp] | cytosol | 1.3.1.-, 1.3.1.9 | sag:SAG0346 | -
ACCOACr | ATP + Acetyl-CoA + H2CO3 -> ADP + Phosphate + H+ + Malonyl-CoA | cytosol | 6.4.1.2 | sag:SAG0354 or sag:SAG0352 or sag:SAG0353 or sag:SAG0350 | -
Fatty-Acid Synthase | (R)-3-Hydroxyoctanoyl-[acyl-carrier protein] <-> (2E)-Octenoyl-[acp] + H2O | cytosol | 2.3.1.85, 2.3.1.86, 4.2.1.58 | sag:SAG0351 or sag:SAG0666 | -
Trans Oct-2-Enoyl-[Acp] Reductase | NAD + Octanoyl-ACP <-> NADH + H+ + (2E)-Octenoyl-[acp] | cytosol | 1.3.1.9, 2.3.1.86 | sag:SAG0346 | -
Fatty-Acid Synthase | D-3-Hydroxyhexanoyl-[acp] <-> (2E)-Hexenoyl-[acp] + H2O | cytosol | 2.3.1.85, 2.3.1.86, 4.2.1.58 | sag:SAG0351 or sag:SAG0666 | -
Trans Hex-2-Enoyl-[Acp]-Reductase | NAD + Hexanoyl-ACP <-> NADH + H+ + (2E)-Hexenoyl-[acp] | cytosol | 1.3.1.9, 2.3.1.86 | sag:SAG0346 | -
Fatty-Acid Synthase | (R)-3-Hydroxydecanoyl-[acyl-carrier protein] <-> (2E)-Decenoyl-[acp] + H2O + H+ | cytosol | 2.3.1.85, 2.3.1.86, 4.2.1.58 | sag:SAG0351 or sag:SAG0666 | -
2enoyl-acp reductase (c10:0) | NAD + Decanoyl-ACP <-> NADH + 2 H+ + (2E)-Decenoyl-[acp] | cytosol | 1.3.1.9, 2.3.1.86 | sag:SAG0346 | -
decenoyl-[acyl-carrier-protein] delta2-trans-delta3-cis-isomerase | (2E)-Decenoyl-[acp] <-> cis-3-Decenoyl-[acyl-carrier protein] | cytosol | 5.3.3.14 | sag:SAG0342 | -
Crotonoyl-[Acyl-Carrier-Protein] Hydratase | (R)-3-Hydroxybutanoyl-[acyl-carrier protein] <-> But-2-enoyl-[acyl-carrier protein] + H2O | cytosol | 4.2.1.58 | sag:SAG0351 or sag:SAG0666 | -
2enoyl-acp reductase (c4:0) | NAD + Butyryl-ACP <-> NADH + 2 H+ + But-2-enoyl-[acyl-carrier protein] | cytosol | 1.3.1.9, 2.3.1.86 | sag:SAG0346 | -
Fatty-Acid Synthase | D-3-Hydroxydodecanoyl-[acp] <-> (2E)-Dodecenoyl-[acp] + H2O | cytosol | 2.3.1.85, 2.3.1.86, 4.2.1.58 | sag:SAG0351 or sag:SAG0666 | -
Trans Dodec-2-Enoyl-[Acp] Reductase | NAD + Dodecanoyl-ACP <-> NADH + 2 H+ + (2E)-Dodecenoyl-[acp] | cytosol | 1.3.1.9, 2.3.1.86 | sag:SAG0346 | -
Fatty-Acid Synthase | HMA <-> (2E)-Tetradecenoyl-[acp] + H2O | cytosol | 2.3.1.85, 2.3.1.86, 4.2.1.59 | sag:SAG0351 or sag:SAG0666 | -
C-acyltransferase(decarboxylating, oxoacyl- and enoyl-reducing) | NAD + Myristoyl-ACP <-> NADH + 2 H+ + (2E)-Tetradecenoyl-[acp] | cytosol | 1.3.1.9, 2.3.1.86 | sag:SAG0346 | -
Fatty-Acid Synthase | 2 H+ + R-3-hydroxypalmitoyl-acyl-carrierprotein- <-> (2E)-Hexadecenoyl-[acp] + H2O | cytosol | 2.3.1.85, 2.3.1.86, 4.2.1.61 | sag:SAG0351 or sag:SAG0666 | -
2enoyl-acp reductase (c16:0) | NAD + hexadecanoyl-acp <-> NADH + H+ + (2E)-Hexadecenoyl-[acp] | cytosol | 1.3.1.9, 2.3.1.86 | sag:SAG0346 | -